Pathway: Metabolic pathways - Fragaria vesca (woodland strawberry) (part 9 of 12)
KEGG pathway fve01100
Organism: Fragaria vesca (woodland strawberry) (Eukaryotes > Plants > Eudicots > Rose family)
The steps and any description are KEGG's general ones. This genome's genes are matched to them by orthology.

Further reactions
AMP <=> Adenine. AMP + Diphosphate <=> Adenine + 5-Phospho-alpha-D-ribose 1-diphosphate (R00190, EC 2.4.2.7). Catalysed by adenine phosphoribosyltransferase: 101308149, 101310078, 101313211.
ATP <=> AMP. ATP + H2O <=> AMP + Diphosphate (R00087, EC 3.6.1.9). Catalysed by ectonucleotide pyrophosphatase/phosphodiesterase family member 1/3: 101293423.
dATP <=> dADP. dATP + Pyruvate <=> dADP + Phosphoenolpyruvate (R01138, EC 2.7.1.40). Catalysed by pyruvate kinase: 101291338, 101300952, 101300962, 101300965, 101303798, 101307487, 101310390, 101310779, 101311878.
dADP <=> dAMP. ATP + dAMP <=> ADP + dADP (R01547, EC 2.7.4.3). Catalysed by adenylate kinase: 101293625, 101295251, 101295585, 101296586, 101310115, 101312094; adenylate kinase: 101293302.
dAMP <=> Deoxyadenosine. dAMP + H2O <=> Deoxyadenosine + Orthophosphate (R02088, EC 3.1.3.5, 3.1.3.89). Catalysed by 5'/3'-nucleotidase: 101304623, 101307302, 101310534; 5'-deoxynucleotidase: 101293363, 101293585, 105351760.
Sulfate <=> Adenylyl sulfate. Adenylyl sulfate + H2O <=> AMP + Sulfate (R00531, EC 3.6.2.1). Catalysed by sulfate adenylyltransferase (ADP) / adenylylsulfatase: 101305557.
Sulfite <=> Sulfate. Sulfite + Oxygen + H2O <=> Sulfate + Hydrogen peroxide (R00533, EC 1.8.3.1). Catalysed by sulfite oxidase: 101290785, 101302616.
S-Sulfanylglutathione <=> Sulfite. S-Sulfanylglutathione + Oxygen + H2O <=> Glutathione + Sulfite (R08678, EC 1.13.11.18). Catalysed by sulfur dioxygenase: 101313434.
L-Methionine <=> Methanethiol. L-Methionine + H2O <=> Methanethiol + Ammonia + 2-Oxobutanoate (R00654, EC 4.4.1.11). Catalysed by methionine-gamma-lyase: 101304344.
L-Methionine <=> 4-Methylthio-2-oxobutanoic acid. L-Methionine + Indolepyruvate <=> 4-Methylthio-2-oxobutanoic acid + L-Tryptophan (R12055, EC 2.6.1.-). Catalysed by aromatic aminotransferase: 101295244.
Phytyl diphosphate <=> Geranylgeranyl diphosphate. Geranylgeranyl diphosphate + 3 H+ + 3 NADPH <=> Phytyl diphosphate + 3 NADP+ (R02063, EC 1.3.1.83). Catalysed by geranylgeranyl diphosphate/geranylgeranyl-bacteriochlorophyllide a reductase: 101303515, 101305804.
1-(5'-Phosphoribosyl)-5-amino-4-imidazolecarboxamide <=> 5-Amino-4-imidazolecarboxyamide. 1-(5'-Phosphoribosyl)-5-amino-4-imidazolecarboxamide + Diphosphate <=> 5-Amino-4-imidazolecarboxyamide + 5-Phospho-alpha-D-ribose 1-diphosphate (R04378, EC 2.4.2.7). Catalysed by adenine phosphoribosyltransferase: 101308149, 101310078, 101313211.
IMP <=> Hypoxanthine. IMP + Diphosphate <=> Hypoxanthine + 5-Phospho-alpha-D-ribose 1-diphosphate (R01132, EC 2.4.2.8). Catalysed by hypoxanthine phosphoribosyltransferase: 101305526.
Dimethylallyl diphosphate <=> tRNA containing 6-isopentenyladenosine. Dimethylallyl diphosphate + tRNA adenine <=> Diphosphate + tRNA containing 6-isopentenyladenosine (R01122, EC 2.5.1.75). Catalysed by tRNA dimethylallyltransferase: 101306020, 101315403.
Dimethylallyl diphosphate <=> Isopentenyladenosine-5'-triphosphate. Dimethylallyl diphosphate + ATP <=> Isopentenyladenosine-5'-triphosphate + Diphosphate (R08051, EC 2.5.1.112). Catalysed by adenylate dimethylallyltransferase (cytokinin synthase): 101292691, 101294272, 101295477, 101295902, 105350247.
Isopentenyladenosine-5'-triphosphate <=> trans-Zeatin riboside triphosphate. Isopentenyladenosine-5'-triphosphate + [Reduced NADPH---hemoprotein reductase] + Oxygen <=> trans-Zeatin riboside triphosphate + [Oxidized NADPH---hemoprotein reductase] + H2O (R08053). Catalysed by cytokinin trans-hydroxylase: 101290878.
3-Methyl-2-oxobutanoic acid <=> [Dihydrolipoyllysine-residue (2-methylpropanoyl)transferase] S-(2-methylpropanoyl)dihydrolipoyllysine. 3-Methyl-2-oxobutanoic acid + Enzyme N6-(lipoyl)lysine <=> [Dihydrolipoyllysine-residue (2-methylpropanoyl)transferase] S-(2-methylpropanoyl)dihydrolipoyllysine + CO2 (R01701, EC 1.2.4.4). Catalysed by 2-oxoisovalerate dehydrogenase E1 component subunit alpha: 101315378; 2-oxoisovalerate dehydrogenase E1 component subunit beta: 101311948.
2-Oxobutanoate <=> 2-(alpha-Hydroxypropyl)thiamine diphosphate. 2-Oxobutanoate + Thiamin diphosphate <=> 2-(alpha-Hydroxypropyl)thiamine diphosphate + CO2 (R10996, EC 1.2.4.4). Catalysed by 2-oxoisovalerate dehydrogenase E1 component subunit alpha: 101315378; 2-oxoisovalerate dehydrogenase E1 component subunit beta: 101311948.
2-(alpha-Hydroxypropyl)thiamine diphosphate <=> Enzyme N6-(S-propyldihydrolipoyl)lysine. 2-(alpha-Hydroxypropyl)thiamine diphosphate + Enzyme N6-(lipoyl)lysine <=> Enzyme N6-(S-propyldihydrolipoyl)lysine + Thiamin diphosphate (R10997, EC 1.2.4.4). Catalysed by 2-oxoisovalerate dehydrogenase E1 component subunit alpha: 101315378; 2-oxoisovalerate dehydrogenase E1 component subunit beta: 101311948.
(S)-3-Methyl-2-oxopentanoic acid <=> [Dihydrolipoyllysine-residue (2-methylpropanoyl)transferase] S-(2-methylbutanoyl)dihydrolipoyllysine. (S)-3-Methyl-2-oxopentanoic acid + Enzyme N6-(lipoyl)lysine <=> [Dihydrolipoyllysine-residue (2-methylpropanoyl)transferase] S-(2-methylbutanoyl)dihydrolipoyllysine + CO2 (R04225, EC 1.2.4.4). Catalysed by 2-oxoisovalerate dehydrogenase E1 component subunit alpha: 101315378; 2-oxoisovalerate dehydrogenase E1 component subunit beta: 101311948.
(S)-2-Methylbutanoyl-CoA <=> [Dihydrolipoyllysine-residue (2-methylpropanoyl)transferase] S-(2-methylbutanoyl)dihydrolipoyllysine. (S)-2-Methylbutanoyl-CoA + Enzyme N6-(dihydrolipoyl)lysine <=> CoA + [Dihydrolipoyllysine-residue (2-methylpropanoyl)transferase] S-(2-methylbutanoyl)dihydrolipoyllysine (R03174, EC 2.3.1.168). Catalysed by 2-oxoisovalerate dehydrogenase E2 component (dihydrolipoyl transacylase): 101290753.
alpha-D-Glucose <=> D-Fructose (R00878, EC 5.3.1.5). Catalysed by xylose isomerase: 101300901.
D-Fructose <=> D-Fructose 6-phosphate. ATP + D-Fructose <=> ADP + D-Fructose 6-phosphate (R00760, EC 2.7.1.1, 2.7.1.4). Catalysed by hexokinase: 101297661, 101302670, 101304625, 101308249; fructokinase: 101291585, 101304321, 101305498, 101306470, 101309789.
D-Fructose 1-phosphate <=> Glycerone phosphate. D-Fructose 1-phosphate <=> Glycerone phosphate + D-Glyceraldehyde (R02568, EC 4.1.2.13). Catalysed by fructose-bisphosphate aldolase, class I: 101299626, 101300606, 101302070, 101304014, 101304303.
alpha-D-Glucose <=> beta-D-Glucose (R01602, EC 5.1.3.3). Catalysed by aldose 1-epimerase: 101296017, 101305174, 101312927.
beta-D-Glucose <=> beta-D-Glucose 6-phosphate. ATP + beta-D-Glucose <=> ADP + beta-D-Glucose 6-phosphate (R01600, EC 2.7.1.1). Catalysed by hexokinase: 101297661, 101302670, 101304625, 101308249.
CTP <=> CMP. CTP + H2O <=> CMP + Diphosphate (R00515, EC 3.6.1.9). Catalysed by ectonucleotide pyrophosphatase/phosphodiesterase family member 1/3: 101293423.
CMP <=> Cytidine. CMP + H2O <=> Cytidine + Orthophosphate (R00511, EC 3.1.3.5, 3.1.3.91). Catalysed by 5'/3'-nucleotidase: 101304623, 101307302, 101310534; 7-methylguanosine nucleotidase: 101292450.
Cytidine <=> Uridine. Cytidine + H2O <=> Uridine + Ammonia (R01878, EC 3.5.4.5). Catalysed by cytidine deaminase: 101292246.
Uridine <=> Uracil. Uridine + H2O <=> Uracil + D-Ribose (R01080, EC 3.2.2.3). Catalysed by uridine nucleosidase: 101298336, 101304027.
Malonate <=> Malonyl-CoA. ATP + Malonate + CoA <=> AMP + Diphosphate + Malonyl-CoA (R12300, EC 6.2.1.76, 6.2.1.-). Catalysed by malonyl-CoA/methylmalonyl-CoA synthetase: 101313429.
Uracil <=> Pseudouridine 5'-phosphate. Uracil + D-Ribose 5-phosphate <=> Pseudouridine 5'-phosphate + H2O (R01055, EC 4.2.1.70). Catalysed by pseudouridylate synthase: 101309609.
CMP <=> Cytidine. ATP + Cytidine <=> ADP + CMP (R00513, EC 2.7.1.48). Catalysed by uridine kinase: 101292110, 101293023, 101299563, 101300724, 101308315.
CMP <=> Cytidine. UTP + Cytidine <=> UDP + CMP (R00516). Catalysed by uridine kinase: 101292110, 101293023, 101299563, 101300724, 101308315.
CMP <=> Cytidine. GTP + Cytidine <=> GDP + CMP (R00517, EC 2.7.1.48). Catalysed by uridine kinase: 101292110, 101293023, 101299563, 101300724, 101308315.
CMP <=> Cytidine. dATP + Cytidine <=> dADP + CMP (R01548). Catalysed by uridine kinase: 101292110, 101293023, 101299563, 101300724, 101308315.
CMP <=> Cytidine. dGTP + Cytidine <=> dGDP + CMP (R02091). Catalysed by uridine kinase: 101292110, 101293023, 101299563, 101300724, 101308315.
CMP <=> Cytidine. dCTP + Cytidine <=> dCDP + CMP (R02371). Catalysed by uridine kinase: 101292110, 101293023, 101299563, 101300724, 101308315.
CMP <=> Cytidine. dUTP + Cytidine <=> dUDP + CMP (R02372). Catalysed by uridine kinase: 101292110, 101293023, 101299563, 101300724, 101308315.
CTP <=> CDP. CTP + H2O <=> CDP + Orthophosphate (R00569, EC 3.6.1.5). Catalysed by apyrase: 101304566; apyrase: 101293262.
CDP <=> CMP. ATP + CMP <=> ADP + CDP (R00512, EC 2.7.4.14). Catalysed by UMP-CMP kinase: 101302371.
CDP <=> CMP. CDP + H2O <=> CMP + Orthophosphate (R00514, EC 3.6.1.5). Catalysed by apyrase: 101304566; apyrase: 101293262.
dCTP <=> dCMP. dCTP + H2O <=> dCMP + Diphosphate (R01668, EC 3.6.1.12). Catalysed by dCTP diphosphatase: 101295813, 101296657, 101299723.
UTP <=> UDP. UTP + H2O <=> UDP + Orthophosphate (R00159, EC 3.6.1.5). Catalysed by apyrase: 101304566; apyrase: 101293262.
dUDP <=> dUMP. ATP + dUMP <=> ADP + dUDP (R02098, EC 2.7.4.9). Catalysed by dTMP kinase: 101298916.
dUMP <=> dCMP. dCMP + H2O <=> dUMP + Ammonia (R01663, EC 3.5.4.12). Catalysed by dCMP deaminase: 101310693.
Cadaverine <=> 5-Aminopentanal. Cadaverine + H2O + Oxygen <=> 5-Aminopentanal + Ammonia + Hydrogen peroxide (R06740, EC 1.4.3.21). Catalysed by primary-amine oxidase: 101298123, 101298418, 101303958, 101305686, 101307595, 101308463, 101309643, 101311140.
(S)-2,3,4,5-Tetrahydropyridine-2-carboxylate <=> L-Pipecolate. L-Pipecolate + Oxygen <=> (S)-2,3,4,5-Tetrahydropyridine-2-carboxylate + Hydrogen peroxide (R02204, EC 1.5.3.7). Catalysed by sarcosine oxidase / L-pipecolate oxidase: 101308926.
L-Serine <=> D-Serine (R00589, EC 5.1.1.18). Catalysed by serine racemase: 101295227.
L-Serine <=> 5,10-Methylenetetrahydromethanopterin. L-Serine + 5,6,7,8-Tetrahydromethanopterin <=> 5,10-Methylenetetrahydromethanopterin + Glycine + H2O (R09099, EC 2.1.2.1). Catalysed by glycine hydroxymethyltransferase: 101297180, 101297877, 101302297, 101303114, 101307837, 101310745.
Chitin <=> N-Acetyl-D-glucosamine. Chitin + H2O <=> N-Acetyl-D-glucosamine + Chitin (R01206, EC 3.2.1.14). Catalysed by chitinase: 101290830, 101291199, 101291782, 101294727, 101300398, 101301717, 101302003, 101304041, 101304509, 101305585, 101306068, 101307935, 101310263, 101314784, 105353172; basic endochitinase B: 101294711, 101304612, 101304907.
Chitin <=> Chitobiose. Chitin + H2O <=> Chitobiose + Chitin (R02334, EC 3.2.1.14). Catalysed by chitinase: 101290830, 101291199, 101291782, 101294727, 101300398, 101301717, 101302003, 101304041, 101304509, 101305585, 101306068, 101307935, 101310263, 101314784, 105353172; basic endochitinase B: 101294711, 101304612, 101304907.
Chitobiose <=> N-Acetyl-D-glucosamine. Chitobiose + H2O <=> 2 N-Acetyl-D-glucosamine (R00022, EC 3.2.1.52). Catalysed by hexosaminidase: 101302591, 101307023.
Uroporphyrinogen I <=> Coproporphyrinogen I. Uroporphyrinogen I <=> Coproporphyrinogen I + 4 CO2 (R04972, EC 4.1.1.37). Catalysed by uroporphyrinogen decarboxylase: 101298098, 101299710.
Protoporphyrin <=> Magnesium protoporphyrin. ATP + Protoporphyrin + Magnesium cation + H2O <=> ADP + Orthophosphate + Magnesium protoporphyrin + 2 H+ (R03877, EC 6.6.1.1). Catalysed by magnesium chelatase subunit H: 101311885; magnesium chelatase subunit D: 101311246; magnesium chelatase subunit I: 101313191.
Magnesium protoporphyrin <=> Magnesium protoporphyrin monomethyl ester. S-Adenosyl-L-methionine + Magnesium protoporphyrin <=> S-Adenosyl-L-homocysteine + Magnesium protoporphyrin monomethyl ester (R04237, EC 2.1.1.11). Catalysed by magnesium-protoporphyrin O-methyltransferase: 101310114.
Links NADPH + Magnesium protoporphyrin monomethyl ester and NADP+ + Divinylprotochlorophyllide. Magnesium protoporphyrin monomethyl ester + 3 NADPH + 3 H+ + 3 Oxygen <=> Divinylprotochlorophyllide + 3 NADP+ + 5 H2O (R10068, EC 1.14.13.81). Catalysed by magnesium-protoporphyrin IX monomethyl ester (oxidative) cyclase: 101306835.
Protochlorophyllide <=> Chlorophyllide. Chlorophyllide + NADP+ <=> Protochlorophyllide + NADPH + H+ (R03845, EC 1.3.1.33). Catalysed by protochlorophyllide reductase: 101304937.
Chlorophyllide <=> Chlorophyll a. Chlorophyll a + H2O <=> Chlorophyllide + Phytol (R05618, EC 3.1.1.14). Catalysed by chlorophyllase: 101295614, 101306192.
Chlorophyllide <=> Chlorophyll a. Chlorophyllide + Phytyl diphosphate <=> Chlorophyll a + Diphosphate (R06284, EC 2.5.1.62). Catalysed by chlorophyll/bacteriochlorophyll a synthase: 101311975.
Chlorophyllide <=> 7(1)-Hydroxychlorophyllide a. Chlorophyllide + Oxygen + NADPH + H+ <=> 7(1)-Hydroxychlorophyllide a + H2O + NADP+ (R08203, EC 1.14.13.122). Catalysed by chlorophyllide a oxygenase: 101307553.
7(1)-Hydroxychlorophyllide a <=> Chlorophyllide b. 7(1)-Hydroxychlorophyllide a + Oxygen + NADPH + H+ <=> Chlorophyllide b + 2 H2O + NADP+ (R08204, EC 1.14.13.122). Catalysed by chlorophyllide a oxygenase: 101307553.
7(1)-Hydroxychlorophyllide a <=> Chlorophyllide b. 7(1)-Hydroxychlorophyllide a + NAD+ <=> Chlorophyllide b + NADH + H+ (R08914, EC 1.1.1.294). Catalysed by chlorophyll(ide) b reductase: 101298057, 101314208.
7(1)-Hydroxychlorophyllide a <=> Chlorophyllide b. 7(1)-Hydroxychlorophyllide a + NADP+ <=> Chlorophyllide b + NADPH + H+ (R08915, EC 1.1.1.294). Catalysed by chlorophyll(ide) b reductase: 101298057, 101314208.
Divinylprotochlorophyllide <=> Protochlorophyllide. Divinylprotochlorophyllide + NADPH + H+ <=> Protochlorophyllide + NADP+ (R06896, EC 1.3.1.75). Catalysed by divinyl chlorophyllide a 8-vinyl-reductase: 101295217.
Heme <=> Heme O. Heme + H2O + trans,trans-Farnesyl diphosphate <=> Heme O + Diphosphate (R07411, EC 2.5.1.141). Catalysed by heme o synthase: 101302413.
Heme O <=> Heme A. Heme O + H2O + 2 Acceptor <=> Heme A + 2 Reduced acceptor (R07412, EC 1.17.99.9). Catalysed by heme a synthase: 101297227, 101307356.
Heme <=> Biliverdin. Heme + 6 Reduced ferredoxin + 3 Oxygen + 6 H+ <=> Biliverdin + Fe2+ + CO + 6 Oxidized ferredoxin + 3 H2O (R11579, EC 1.14.15.20). Catalysed by heme oxygenase (biliverdin-producing, ferredoxin): 101296421.
L-Proline <=> Hydroxyproline. L-Proline + 2-Oxoglutarate + Oxygen <=> Hydroxyproline + Succinate + CO2 (R01252, EC 1.14.11.2). Catalysed by prolyl 4-hydroxylase: 101297607, 101303432, 101306377, 101310176, 101312187, 101312625, 101312789, 101312919.
Hydroxyproline <=> L-1-Pyrroline-3-hydroxy-5-carboxylate. Hydroxyproline + NAD+ <=> L-1-Pyrroline-3-hydroxy-5-carboxylate + NADH + H+ (R03291, EC 1.5.1.2). Catalysed by pyrroline-5-carboxylate reductase: 101295638.
Hydroxyproline <=> L-1-Pyrroline-3-hydroxy-5-carboxylate. Hydroxyproline + NADP+ <=> L-1-Pyrroline-3-hydroxy-5-carboxylate + NADPH + H+ (R03293, EC 1.5.1.2). Catalysed by pyrroline-5-carboxylate reductase: 101295638.
alpha-D-Ribose 1-phosphate <=> D-Ribose 5-phosphate (R01057, EC 5.4.2.2). Catalysed by phosphoglucomutase: 101302642, 101306763.
UMP <=> UTP. UTP + H2O <=> UMP + Diphosphate (R00662, EC 3.6.1.9). Catalysed by ectonucleotide pyrophosphatase/phosphodiesterase family member 1/3: 101293423.
UMP <=> Uridine. UMP + H2O <=> Uridine + Orthophosphate (R00963, EC 3.1.3.5). Catalysed by 5'/3'-nucleotidase: 101304623, 101307302, 101310534.
UMP <=> Uracil. UMP + Diphosphate <=> Uracil + 5-Phospho-alpha-D-ribose 1-diphosphate (R00966, EC 2.4.2.9). Catalysed by uracil phosphoribosyltransferase: 101307510.
UMP <=> Uridine. UTP + Uridine <=> UDP + UMP (R00967). Catalysed by uridine kinase: 101292110, 101293023, 101299563, 101300724, 101308315.
UMP <=> Uridine. GTP + Uridine <=> GDP + UMP (R00968, EC 2.7.1.48). Catalysed by uridine kinase: 101292110, 101293023, 101299563, 101300724, 101308315.
UMP <=> Uridine. ITP + Uridine <=> IDP + UMP (R00970). Catalysed by uridine kinase: 101292110, 101293023, 101299563, 101300724, 101308315.
UMP <=> Uridine. dGTP + Uridine <=> dGDP + UMP (R01880). Catalysed by uridine kinase: 101292110, 101293023, 101299563, 101300724, 101308315.
UMP <=> Uridine. dTTP + Uridine <=> dTDP + UMP (R02097). Catalysed by uridine kinase: 101292110, 101293023, 101299563, 101300724, 101308315.
UMP <=> Uridine. dCTP + Uridine <=> dCDP + UMP (R02327). Catalysed by uridine kinase: 101292110, 101293023, 101299563, 101300724, 101308315.
UMP <=> Uridine. dUTP + Uridine <=> dUDP + UMP (R02332). Catalysed by uridine kinase: 101292110, 101293023, 101299563, 101300724, 101308315.
Riboflavin <=> FMN. FMN + H2O <=> Riboflavin + Orthophosphate (R00548, EC 3.1.3.102, 3.1.3.2). Catalysed by tartrate-resistant acid phosphatase type 5: 101298018, 101298312, 101298799, 101308566, 101308861; FMN hydrolase / 5-amino-6-(5-phospho-D-ribitylamino)uracil phosphatase: 101309745; riboflavin kinase / FMN hydrolase: 101293663, 101298052.
FAD <=> FMN. FAD + H2O <=> AMP + FMN (R00160, EC 3.6.1.18, 3.6.1.9). Catalysed by ectonucleotide pyrophosphatase/phosphodiesterase family member 1/3: 101293423; ADP-ribose/FAD diphosphatase: 101313330.
Thiamin diphosphate <=> Thiamin monophosphate. Thiamin diphosphate + H2O <=> Thiamin monophosphate + Orthophosphate (R00615, EC 3.6.1.15, 3.6.1.-). Catalysed by nucleoside-triphosphatase: 101299226; ribosome biogenesis GTPase / thiamine phosphate phosphatase: 101305720.
Thiamin diphosphate <=> Thiamin triphosphate. Thiamin diphosphate + ADP <=> Thiamin triphosphate + AMP (R11319, EC 2.7.4.3). Catalysed by adenylate kinase: 101293625, 101295251, 101295585, 101296586, 101310115, 101312094.
1-Phosphatidyl-D-myo-inositol <=> Inositol 1-phosphate. 1-Phosphatidyl-D-myo-inositol + H2O <=> Inositol 1-phosphate + 1,2-Diacyl-sn-glycerol (R03332, EC 3.1.4.11, 3.1.4.3). Catalysed by phospholipase C: 101291608, 101296516, 101304738, 105351191; phosphatidylinositol phospholipase C, delta: 101302205, 101302496, 101303890, 101304756, 101311837.
Inositol 1-phosphate <=> myo-Inositol. Inositol 1-phosphate + H2O <=> myo-Inositol + Orthophosphate (R01185, EC 3.1.3.25). Catalysed by myo-inositol-1(or 4)-monophosphatase: 101311079; inositol-phosphate phosphatase / L-galactose 1-phosphate phosphatase: 101293560; inositol-phosphate phosphatase / L-galactose 1-phosphate phosphatase / histidinol-phosphatase: 101290997.
myo-Inositol + CDP-diacylglycerol <=> 1-Phosphatidyl-D-myo-inositol. CDP-diacylglycerol + myo-Inositol <=> CMP + 1-Phosphatidyl-D-myo-inositol (R01802, EC 2.7.8.11). Catalysed by CDP-diacylglycerol--inositol 3-phosphatidyltransferase: 101294813, 101299436.
1-Phosphatidyl-D-myo-inositol <=> 1-Phosphatidyl-1D-myo-inositol 3-phosphate. ATP + 1-Phosphatidyl-D-myo-inositol <=> ADP + 1-Phosphatidyl-1D-myo-inositol 3-phosphate (R03362, EC 2.7.1.137). Catalysed by phosphatidylinositol 3-kinase: 101306129.
1-Phosphatidyl-D-myo-inositol <=> 1-Phosphatidyl-1D-myo-inositol 3-phosphate. 1-Phosphatidyl-1D-myo-inositol 3-phosphate + H2O <=> 1-Phosphatidyl-D-myo-inositol + Orthophosphate (R03363, EC 3.1.3.67). Catalysed by phosphatidylinositol-3,4,5-trisphosphate 3-phosphatase and dual-specificity protein phosphatase PTEN: 101307607, 101309574, 101311915.
1-Phosphatidyl-D-myo-inositol <=> 1-Phosphatidyl-1D-myo-inositol 4-phosphate. 1-Phosphatidyl-1D-myo-inositol 4-phosphate + H2O <=> 1-Phosphatidyl-D-myo-inositol + Orthophosphate (R11680, EC 3.1.3.-). Catalysed by phosphatidylinositol 4-phosphatase: 101301715, 101308478.
(GlcN)1 (Ino(acyl)-P)1 (Man)4 (EtN)1 (P)1 <=> (GlcN)1 (Ino(acyl)-P)1 (Man)4 (EtN)2 (P)2. Phosphatidylethanolamine + G00140 <=> 1,2-Diacyl-sn-glycerol + G00141 (R05923, EC 2.7.-.-). Catalysed by GPI ethanolamine phosphate transferase 2/3 subunit F: 101297268; GPI ethanolamine phosphate transferase 3 subunit O: 101290759.
(GlcN)1 (Ino(acyl)-P)1 (Man)4 (EtN)2 (P)2 <=> (GlcN)1 (Ino(acyl)-P)1 (Man)4 (EtN)3 (P)3. Phosphatidylethanolamine + G00141 <=> 1,2-Diacyl-sn-glycerol + G00151 (R05924, EC 2.7.-.-). Catalysed by GPI ethanolamine phosphate transferase 2/3 subunit F: 101297268; ethanolamine phosphate transferase 2 subunit G: 101311137.
Menaquinone <=> Menaquinol. Menaquinone + H+ + NADH <=> Menaquinol + NAD+ (R02964, EC 1.6.5.2). Catalysed by NAD(P)H dehydrogenase (quinone): 101298026, 101299748, 101301946, 101307063, 101312908.
2-Polyprenyl-6-methoxyphenol <=> 2-Polyprenyl-6-methoxy-1,4-benzoquinone. 2-Polyprenyl-6-methoxyphenol + Oxygen <=> 2-Polyprenyl-6-methoxy-1,4-benzoquinone + H2O (R08773, EC 1.14.13.-). Catalysed by 4-hydroxy-3-polyprenylbenzoate 5-hydroxylase / 2-methoxy-6-polyprenylphenol 4-hydroxylase: 101298602.
2-Polyprenyl-6-methoxy-1,4-benzoquinone <=> 2-Polyprenyl-3-methyl-6-methoxy-1,4-benzoquinone. 2-Polyprenyl-6-methoxy-1,4-benzoquinone + S-Adenosyl-L-methionine <=> 2-Polyprenyl-3-methyl-6-methoxy-1,4-benzoquinone + S-Adenosyl-L-homocysteine (R08774). Catalysed by 2-methoxy-6-polyprenyl-1,4-benzoquinol methylase: 101312334.
L-Homocysteine <=> L-Methionine. S-Methyl-L-methionine + L-Homocysteine <=> 2 L-Methionine (R11063, EC 2.1.1.10). Catalysed by homocysteine S-methyltransferase: 101292308, 101293186, 101303869.
UDP-N-acetylmuramoyl-L-alanyl-D-glutamyl-6-carboxy-L-lysyl-D-alanyl-D-alanine <=> Undecaprenyl-diphospho-N-acetylmuramoyl-L-alanyl-D-glutamyl-meso-2,6-diaminopimeloyl-D-alanyl-D-alanine. UDP-N-acetylmuramoyl-L-alanyl-D-glutamyl-6-carboxy-L-lysyl-D-alanyl-D-alanine + di-trans,poly-cis-Undecaprenyl phosphate <=> UMP + Undecaprenyl-diphospho-N-acetylmuramoyl-L-alanyl-D-glutamyl-meso-2,6-diaminopimeloyl-D-alanyl-D-alanine (R05630, EC 2.7.8.13). Catalysed by phospho-N-acetylmuramoyl-pentapeptide-transferase: 105350756.
Undecaprenyl-diphospho-N-acetylmuramoyl-L-alanyl-D-glutamyl-meso-2,6-diaminopimeloyl-D-alanyl-D-alanine <=> Undecaprenyl-diphospho-N-acetylmuramoyl-(N-acetylglucosamine)-L-alanyl-D-glutamyl-meso-2,6-diaminopimeloyl-D-alanyl-D-alanine. Undecaprenyl-diphospho-N-acetylmuramoyl-L-alanyl-D-glutamyl-meso-2,6-diaminopimeloyl-D-alanyl-D-alanine + UDP-N-acetyl-alpha-D-glucosamine <=> Undecaprenyl-diphospho-N-acetylmuramoyl-(N-acetylglucosamine)-L-alanyl-D-glutamyl-meso-2,6-diaminopimeloyl-D-alanyl-D-alanine + UDP (R05032, EC 2.4.1.227). Catalysed by UDP-N-acetylglucosamine--N-acetylmuramyl-(pentapeptide) pyrophosphoryl-undecaprenol N-acetylglucosamine transferase: 101294368.
UDP-glucose <=> D-Glucose 1-phosphate. UDP-glucose + H2O <=> UMP + D-Glucose 1-phosphate (R00287, EC 3.6.1.9). Catalysed by ectonucleotide pyrophosphatase/phosphodiesterase family member 1/3: 101293423.
Sucrose <=> D-Glucose + D-Fructose. Sucrose + H2O <=> D-Fructose + D-Glucose (R00801, EC 3.2.1.20, 3.2.1.26). Catalysed by alpha-glucosidase: 101292103, 101315412; beta-fructofuranosidase: 101301803, 101302788, 101304277, 101307779, 101311110, 101315234.
alpha,alpha-Trehalose <=> D-Glucose. alpha,alpha-Trehalose + H2O <=> 2 D-Glucose (R00010, EC 3.2.1.28). Catalysed by alpha,alpha-trehalase: 101310320.
UDP-glucose <=> Sucrose. UDP-glucose + D-Fructose <=> UDP + Sucrose (R00806, EC 2.4.1.13). Catalysed by sucrose synthase: 101292831, 101298794, 101299138, 101306372, 101309357, 101313949.
UDP-glucose <=> alpha,alpha'-Trehalose 6-phosphate. UDP-glucose + alpha-D-Glucose 6-phosphate <=> UDP + alpha,alpha'-Trehalose 6-phosphate (R02737, EC 2.4.1.15). Catalysed by trehalose 6-phosphate synthase/phosphatase: 101291216, 101291233, 101291489, 101297437, 101298299, 101301802, 101303680, 101306138, 101312923.
alpha,alpha'-Trehalose 6-phosphate <=> alpha,alpha-Trehalose. alpha,alpha'-Trehalose 6-phosphate + H2O <=> alpha,alpha-Trehalose + Orthophosphate (R02778, EC 3.1.3.12). Catalysed by trehalose 6-phosphate phosphatase: 101291442, 101297395, 101301240, 101305798, 101307888, 101314657, 105350292; trehalose 6-phosphate synthase/phosphatase: 101291216, 101291233, 101291489, 101297437, 101298299, 101301802, 101303680, 101306138, 101312923.
Cellobiose <=> D-Glucose. Cellobiose + H2O <=> 2 D-Glucose (R00306, EC 3.2.1.21). Catalysed by beta-glucosidase: 101290740, 101290754, 101291030, 101292823, 101296690, 101297272, 101300134, 101300431, 101300711, 101303713, 101306214, 101307288, 101307573, 101308031, 101310768, 101315216; beta-glucosidase: 101296718, 101299659, 101301952, 101305668, 101305763, 101311178, 101311312, 101313585; beta-glucosidase: 101312349, 101312635, 101312701.
Cellulose <=> Cellodextrin. Cellulose + H2O <=> Cellulose + Cellodextrin (R11307, EC 3.2.1.4). Catalysed by endoglucanase: 101291721, 101292769, 101292804, 101293067, 101298145, 101299431, 101299531, 101301481, 101302510, 101306100, 101310810, 101311005, 101311813, 101312108, 101312686, 101312726, 101313667.
Cellodextrin <=> Cellobiose. Cellodextrin + (n-2) H2O <=> (n-2) D-Glucose + Cellobiose (R02887, EC 3.2.1.21). Catalysed by beta-glucosidase: 101290740, 101290754, 101291030, 101292823, 101296690, 101297272, 101300134, 101300431, 101300711, 101303713, 101306214, 101307288, 101307573, 101308031, 101310768, 101315216; beta-glucosidase: 101296718, 101299659, 101301952, 101305668, 101305763, 101311178, 101311312, 101313585; beta-glucosidase: 101312349, 101312635, 101312701.
Cellodextrin <=> Cellobiose (R11308, EC 3.2.1.4). Catalysed by endoglucanase: 101291721, 101292769, 101292804, 101293067, 101298145, 101299431, 101299531, 101301481, 101302510, 101306100, 101310810, 101311005, 101311813, 101312108, 101312686, 101312726, 101313667.
1,3-beta-D-Glucan <=> D-Glucose. 1,3-beta-D-Glucan + H2O <=> D-Glucose + 1,3-beta-D-Glucan (R00308, EC 3.2.1.39). Catalysed by glucan endo-1,3-beta-glucosidase 1/2/3: 101298781, 101299288, 101299813; glucan endo-1,3-beta-glucosidase 4: 101306316; glucan endo-1,3-beta-glucosidase 5/6: 101293214, 101309240.
beta-D-Glucoside <=> D-Glucose. beta-D-Glucoside + H2O <=> D-Glucose + ROH (R03527, EC 3.2.1.21). Catalysed by beta-glucosidase: 101290740, 101290754, 101291030, 101292823, 101296690, 101297272, 101300134, 101300431, 101300711, 101303713, 101306214, 101307288, 101307573, 101308031, 101310768, 101315216; beta-glucosidase: 101296718, 101299659, 101301952, 101305668, 101305763, 101311178, 101311312, 101313585; beta-glucosidase: 101312349, 101312635, 101312701.
UDP-glucuronate <=> UDP-apiose. UDP-glucuronate <=> UDP-apiose + CO2 (R01386). Catalysed by UDP-apiose/xylose synthase: 101301757.
D-Glucuronolactone <=> D-Glucarate. D-Glucuronolactone + NAD+ + 2 H2O <=> D-Glucarate + NADH + H+ (R02957, EC 1.2.1.3). Catalysed by aldehyde dehydrogenase (NAD+): 101298221, 101309287, 101310892, 101311183, 101311533, 101313059; aldehyde dehydrogenase family 7 member A1: 101298824.
(GlcNAc)3 (LFuc)1 (Man)3 (Asn)1 <=> (GlcNAc)3 (LFuc)2 (Man)3. GDP-L-fucose + G10770 <=> GDP + G05477 (R11318, EC 2.4.1.214). Catalysed by glycoprotein 3-alpha-L-fucosyltransferase: 101293079.
(GlcNAc)4 (Man)3 (Asn)1 <=> (GlcNAc)4 (Man)3 (Xyl)1 (Asn)1. UDP-D-xylose + G00015 <=> UDP + G00179 (R06016, EC 2.4.2.38). Catalysed by glycoprotein 2-beta-D-xylosyltransferase: 101314264.
(GlcNAc)4 (Man)3 (Xyl)1 (Asn)1 <=> (GlcNAc)4 (LFuc)1 (Man)3 (Xyl)1 (Asn)1. GDP-L-fucose + G00179 <=> GDP + G13056 (R09318, EC 2.4.1.214). Catalysed by glycoprotein 3-alpha-L-fucosyltransferase: 101293079.
Indole-3-acetaldehyde <=> Indole-3-acetate. Indole-3-acetaldehyde + NAD+ + H2O <=> Indole-3-acetate + NADH + H+ (R02678, EC 1.2.1.3). Catalysed by aldehyde dehydrogenase (NAD+): 101298221, 101309287, 101310892, 101311183, 101311533, 101313059; aldehyde dehydrogenase family 7 member A1: 101298824.
Indolepyruvate <=> Indole-3-acetate. Indolepyruvate + NADPH + H+ + Oxygen <=> Indole-3-acetate + NADP+ + H2O + CO2 (R10181, EC 1.14.13.168). Catalysed by indole-3-pyruvate monooxygenase: 101295199, YUC4 (101305359).
(Indol-3-yl)acetamide <=> Indole-3-acetate. (Indol-3-yl)acetamide + H2O <=> Indole-3-acetate + Ammonia (R03096, EC 3.5.1.4). Catalysed by amidase: 101299781, 101302724, 101306479.
Indolylmethylthiohydroximate <=> Indolylmethyl-desulfoglucosinolate. Indolylmethylthiohydroximate + UDP-glucose <=> Indolylmethyl-desulfoglucosinolate + UDP (R08164, EC 2.4.1.195). Catalysed by N-hydroxythioamide S-beta-glucosyltransferase: 101294357, 101298891, 101308673.
L-Tryptophan <=> Indolepyruvate. L-Tryptophan + Pyruvate <=> Indolepyruvate + L-Alanine (R10180, EC 2.6.1.99). Catalysed by L-tryptophan---pyruvate aminotransferase: 101299870, 101301876, 101312441.
3,4-Dihydroxy-L-phenylalanine <=> L-Tyrosine. Oxygen + 2 L-Tyrosine <=> 2 3,4-Dihydroxy-L-phenylalanine (R00031, EC 1.10.3.1). Catalysed by polyphenol oxidase: 101298208, 101299447, 101301080, 101301988, 101314061, 101314633.
3,4-Dihydroxy-L-phenylalanine <=> Dopaquinone. Oxygen + 2 3,4-Dihydroxy-L-phenylalanine <=> 2 Dopaquinone + 2 H2O (R00045, EC 1.10.3.1). Catalysed by polyphenol oxidase: 101298208, 101299447, 101301080, 101301988, 101314061, 101314633.
3-Hydroxyanthranilate <=> Cinnavalininate. 2 3-Hydroxyanthranilate + 4 Oxygen <=> Cinnavalininate + 2 Superoxide + 2 Hydrogen peroxide + 2 H+ (R02670, EC 1.11.1.6). Catalysed by catalase: 101298322.
Nicotinate D-ribonucleotide <=> Nicotinate. Nicotinate D-ribonucleotide + Diphosphate + ADP + Orthophosphate <=> Nicotinate + 5-Phospho-alpha-D-ribose 1-diphosphate + ATP + H2O + H+ (R01724, EC 6.3.4.21). Catalysed by nicotinate phosphoribosyltransferase: 101291174.
Nicotinate <=> Nicotinamide. Nicotinamide + H2O <=> Nicotinate + Ammonia (R01268, EC 3.5.1.19). Catalysed by nicotinamidase: 101301428.
Nicotinate D-ribonucleotide <=> Deamino-NAD+. Deamino-NAD+ + H2O <=> AMP + Nicotinate D-ribonucleotide (R03004, EC 3.6.1.22, 3.6.1.9). Catalysed by ectonucleotide pyrophosphatase/phosphodiesterase family member 1/3: 101293423; NAD+ diphosphatase: 101304799.
Nicotinate D-ribonucleotide <=> Nicotinate D-ribonucleoside. Nicotinate D-ribonucleotide + H2O <=> Nicotinate D-ribonucleoside + Orthophosphate (R03346, EC 3.1.3.5, 3.1.3.-). Catalysed by 5'/3'-nucleotidase: 101304623, 101307302, 101310534; pyrimidine and pyridine-specific 5'-nucleotidase: 101297191.
Nicotinate D-ribonucleoside <=> Nicotinate. Nicotinate D-ribonucleoside + H2O <=> Nicotinate + D-Ribose (R10046, EC 3.2.2.3). Catalysed by uridine nucleosidase: 101298336, 101304027.
NAD+ <=> NADP+. ATP + NAD+ <=> ADP + NADP+ (R00104, EC 2.7.1.23). Catalysed by NAD+ kinase: 101290724, 101308934, 101315414.
